One subsystem of AGORA2 Citrobacter amalonaticus Y19, a genome-scale metabolic model of Citrobacter amalonaticus Y19, version 2.01: 13 reactions and 12 genes.

reaction | equation | compartment | EC | gene rule | PMID
ATP:Pantothenate 4-Phosphotransferase | ATP + pantetheine ⇌ ADP + H+ + Pantetheine 4-phosphate | cytosol | 2.7.1.33 | g.240294.CDS.796 or g.240294.CDS.4452 | -
Phosphopantetheine Adenylyltransferase (Ec 2.7.7.3) | ATP + H+ + Pantetheine 4-phosphate → Dephospho-CoA + Diphosphate | cytosol | - | g.240294.CDS.865 | -
Dephospho Coenzyme A Kinase | ATP + Dephospho-CoA → ADP + CoA + H+ | cytosol | 2.7.1.24 | g.240294.CDS.3671 | -
2 dehydropantoate formaldehyde lyase 3 methyl 2 oxobutanoate forming | 2-Dehydropantoate ⇌ 3-methyl-2-oxobutanoate + formaldehyde | cytosol | - | g.240294.CDS.4496 | -
3-methyl-2-oxobutanoate hydroxymethyltransferase | 3-methyl-2-oxobutanoate + H2O + 5,10-Methylenetetrahydrofolate → 2-Dehydropantoate + 5,6,7,8-Tetrahydrofolate | cytosol | 2.1.2.11 | g.240294.CDS.3335 or g.240294.CDS.4496 | -
2 dehydropantoate 2 reductase | 2-Dehydropantoate + H+ + NADPH ⇌ NADP+ + (R)-Pantoate | cytosol | 1.1.1.169 | g.240294.CDS.3116 or g.240294.CDS.3040 or g.240294.CDS.3040 | -
pantothenate synthase | beta-alanine + ATP + (R)-Pantoate → AMP + H+ + (R)-Pantothenate + Diphosphate | cytosol | 6.3.2.1 | g.240294.CDS.3644 | -
Pantothenate Kinase | ATP + (R)-Pantothenate → D-4-Phosphopantothenate + ADP + H+ | cytosol | 2.7.1.33 | (g.240294.CDS.4452 or g.240294.CDS.796) or (g.240294.CDS.4452 or g.240294.CDS.796) | -
Phosphopantothenate-Cysteine Ligase | D-4-Phosphopantothenate + ATP + L-cysteine → N-((R)-4-Phosphopantothenoyl)-L-cysteine + AMP + H+ + Diphosphate | cytosol | 6.3.2.-, 6.3.2.5 | g.240294.CDS.718 | -
Phosphopantothenoylcysteine Decarboxylase | N-((R)-4-Phosphopantothenoyl)-L-cysteine + H+ → CO2 + Pantetheine 4-phosphate | cytosol | 4.1.1.36 | g.240294.CDS.718 and g.240294.CDS.718 | -
(R)-4-Phosphopantothenate:L-Cysteine Ligase Ec:6.3.2.5 | D-4-Phosphopantothenate + CTP + L-cysteine → N-((R)-4-Phosphopantothenoyl)-L-cysteine + CMP + H+ + Diphosphate | cytosol | 6.3.2.5 | g.240294.CDS.718 | -
acyl-carrier protein synthase | apoprotein + CoA → acyl carrier protein + H+ + adenosine 3,5-bismonophosphate(4-) | cytosol | 2.7.8.7 | g.240294.CDS.1279 | -
[acyl-carrier-protein] phosphodiesterase | acyl carrier protein + H2O → apoprotein + H+ + Pantetheine 4-phosphate | cytosol | 3.1.4.14 | g.240294.CDS.4754 | -

Subsystem: CoA synthesis